AGORA2 Staphylococcus aureus M1061: Folate metabolism
Organism: Staphylococcus aureus M1061
24 reactions and 18 genes.

reaction | equation | compartment | EC | gene rule | PMID
4-amino-4-deoxychorismate synthase | chorismate + L-glutamine → 4-amino-4-deoxychorismate + L-glutamate | cytosol | 2.6.1.85 | 1169261.3.1235_21.peg or 1169261.3.1236_22.peg | -
4-aminobenzoate synthase | 4-amino-4-deoxychorismate → 4-Aminobenzoate + H+ + Pyruvate | cytosol | 4.1.3.38 | 1169261.3.1236_22.peg or 1169261.3.1237.peg | -
dihydropteroate synthase | 2-Amino-4-hydroxy-6-hydroxymethyl-7,8-dihydropteridine + 4-Aminobenzoate → Dihydropteroate + H2O | cytosol | 2.5.1.15 | WUW_RS09110 | -
dihydrofolate synthase | ATP + Dihydropteroate + L-glutamate → ADP + 7,8-Dihydrofolate + H+ + phosphate | cytosol | 6.3.2.12 | 1169261.3.2226_11_19.peg | -
dihydrofolate reductase | 7,8-Dihydrofolate + NADP+ ⇌ Folate + NADPH | cytosol | 1.5.1.3 | WUW_RS14190 | -
Dihydrofolate Reductase | 7,8-Dihydrofolate + H+ + NADPH ⇌ NADP+ + 5,6,7,8-Tetrahydrofolate | cytosol | 1.5.1.3 | 1169261.3.1996_12.peg | -
TetrahydrofolateL-glutamate gamma-ligase (ADP-forming) | ATP + L-glutamate + 5,6,7,8-Tetrahydrofolate → ADP + H+ + phosphate + Tetrahydrofolyl-[Glu](2) | cytosol | 6.3.2.17 | 1169261.3.2226_11_19.peg | -
Formate-Tetrahydrofolate Ligase | ATP + Formate + 5,6,7,8-Tetrahydrofolate → 10-Formyltetrahydrofolate + ADP + phosphate | cytosol | 6.3.2.17 | WUW_RS15635 | -
Folylpolyglutamate Synthetase (10Fthf) | 10-Formyltetrahydrofolate + ATP + 4 L-glutamate → 10-formyltetrahydrofolate-[Glu](5) + ADP + 3 H2O + H+ + phosphate | cytosol | 6.3.2.17 | WUW_RS15300 and WUW_RS15300 | -
Methenyltetrahydrofolate Cyclohydrolase | H2O + 5,10-Methenyltetrahydrofolate ⇌ 10-Formyltetrahydrofolate + H+ | cytosol | 3.5.4.9 | WUW_RS15635 or (WUW_RS11680 and WUW_RS11680) | -
dihydropteroate synthase | 2-Amino-4-hydroxy-6-hydroxymethyl-7,8-dihydropteridine diphosphate + 4-Aminobenzoate → Dihydropteroate + Diphosphate | cytosol | 2.5.1.15 | 1169261.3.1019.peg | -
alkaline phosphatase (Dihydroneopterin) | 7,8-dihydroneopterin 3-triphosphate(4-) + 3 H2O → Dihydroneopterin + 2 H+ + 3 phosphate | cytosol | 3.1.3.1 | WUW_RS06350 | -
dihydroneopterin aldolase | Dihydroneopterin → 2-Amino-4-hydroxy-6-hydroxymethyl-7,8-dihydropteridine + glycolaldehyde | cytosol | 4.1.2.25 | 1169261.3.1020_7.peg | -
2-amino-4-hydroxy-6-hydroxymethyldihydropteridine diphosphokinase | 2-Amino-4-hydroxy-6-hydroxymethyl-7,8-dihydropteridine + ATP → 2-Amino-4-hydroxy-6-hydroxymethyl-7,8-dihydropteridine diphosphate + AMP + H+ | cytosol | 2.7.6.3 | 1169261.3.1021.peg | -
Meso-diaminopimelate D-dehydrogenase | meso-2,6-Diaminoheptanedioate + H2O + NADP+ ⇌ H+ + L-2-Amino-6-oxopimelate + NADPH + Ammonium | cytosol | 1.4.1.16 | 1169261.3.1971.peg | -
Dihydroneopterin triphosphate pyrophosphatase | 7,8-dihydroneopterin 3-triphosphate(4-) + H2O → Dihydroneopterin monophosphate + H+ + Diphosphate | cytosol | 3.6.1.- | - | -
Dihydroneopterin monophosphate dephosphorylase | Dihydroneopterin monophosphate + H2O → Dihydroneopterin + phosphate | cytosol | 3.6.1.- | - | -
5-Formethyltetrahydrofolate Cyclo-Ligase | 5-formyltetrahydrofolate(2-) + ATP → ADP + 5,10-Methenyltetrahydrofolate + phosphate | cytosol | 6.3.3.2 | WUW_RS14780 | -
Methylenetetrahydrofolate Dehydrogenase (NADP) | 5,10-Methylenetetrahydrofolate + NADP+ ⇌ 5,10-Methenyltetrahydrofolate + NADPH | cytosol | 1.5.1.5 | WUW_RS11680 and WUW_RS11680 | -
methylenetetrahydrofolate reductase NADPH2 | 5-Methyltetrahydrofolate + NADP+ ⇌ 2 H+ + 5,10-Methylenetetrahydrofolate + NADPH | cytosol | 1.5.1.20 | WUW_RS08450 | -
GTP 7, 8-8, 9-Dihydrolase | GTP + H2O → Formamidopyrimidine nucleoside triphosphate | cytosol | 3.5.4.16 | WUW_RS09700 | -
Formamidopyrimidine Nucleoside Triphosphate 7, 8-8, 9-Dihydrolase | Formamidopyrimidine nucleoside triphosphate + H2O → 2,5-Diaminopyrimidine nucleoside triphosphate + Formate + H+ | cytosol | 3.5.4.16 | WUW_RS09700 | -
GTP 7, 8-8, 9-Dihydrolase | 2,5-Diaminopyrimidine nucleoside triphosphate → 2,5-Diamino-6-(5-triphosphoryl-3,4-trihydroxy-2-oxopentyl)- amino-4-oxopyrimidine | cytosol | 3.5.4.16 | WUW_RS09700 | -
2-Amino-4-Hydroxy-6- (Erythro-1, 2, 3-Trihydroxypropyl) Dihydropteridine Triphosphate 7, 8-8, 9-Dihydrolase | 7,8-dihydroneopterin 3-triphosphate(4-) + H2O → 2,5-Diamino-6-(5-triphosphoryl-3,4-trihydroxy-2-oxopentyl)- amino-4-oxopyrimidine | cytosol | 3.5.4.16 | WUW_RS09700 | -

Genes: 1169261.3.1236_22.peg, 1169261.3.1237.peg, 1169261.3.1235_21.peg, WUW_RS06350, 1169261.3.1971.peg, WUW_RS14190, 1169261.3.1996_12.peg, 1169261.3.2226_11_19.peg, 1169261.3.1020_7.peg, WUW_RS09110, 1169261.3.1019.peg, WUW_RS15300, WUW_RS14780, WUW_RS15635, 1169261.3.1021.peg, WUW_RS08450, WUW_RS11680, WUW_RS09700